Pathway: Biosynthesis of cofactors - Microbulbifer bruguierae (part 2 of 2)
KEGG pathway mbrg01240
Organism: Microbulbifer bruguierae (Prokaryotes > Bacteria > other Gammaproteobacteria > Microbulbifer)
Genes are placed on KEGG's reference pathway by orthology. The organism may not use every step.

[Riboflavin biosynthesis, plants and bacteria, GTP => riboflavin/FMN/FAD (module M00125, partly present)]
(1) GTP => 2,5-Diamino-6-(5-phospho-D-ribosylamino)pyrimidin-4(3H)-one. GTP + 4 H2O <=> Formate + 2,5-Diamino-6-(5-phospho-D-ribosylamino)pyrimidin-4(3H)-one + 2 Orthophosphate (R00425, EC 3.5.4.25). Catalysed by GTP cyclohydrolase II: ribA (PVT68_15200); 3,4-dihydroxy 2-butanone 4-phosphate synthase / GTP cyclohydrolase II: ribBA (PVT68_15170).
(2) 2,5-Diamino-6-(5-phospho-D-ribosylamino)pyrimidin-4(3H)-one => 5-Amino-6-(5'-phosphoribosylamino)uracil. 2,5-Diamino-6-(5-phospho-D-ribosylamino)pyrimidin-4(3H)-one + H2O <=> 5-Amino-6-(5'-phosphoribosylamino)uracil + Ammonia (R03459, EC 3.5.4.26). Catalysed by diaminohydroxyphosphoribosylaminopyrimidine deaminase / 5-amino-6-(5-phosphoribosylamino)uracil reductase: ribD (PVT68_15160).
(3) 5-Amino-6-(5'-phosphoribosylamino)uracil => 5-Amino-6-(5'-phospho-D-ribitylamino)uracil. 5-Amino-6-(5'-phospho-D-ribitylamino)uracil + NADP+ <=> 5-Amino-6-(5'-phosphoribosylamino)uracil + NADPH + H+ (R03458, EC 1.1.1.193). Catalysed by diaminohydroxyphosphoribosylaminopyrimidine deaminase / 5-amino-6-(5-phosphoribosylamino)uracil reductase: ribD.
(4) 5-Amino-6-(5'-phospho-D-ribitylamino)uracil => 5-Amino-6-(1-D-ribitylamino)uracil. Reaction R07280. No gene is listed for this step.
(5) New starting compound: D-Ribulose 5-phosphate => L-3,4-Dihydroxybutan-2-one 4-phosphate. D-Ribulose 5-phosphate <=> L-3,4-Dihydroxybutan-2-one 4-phosphate + Formate (R07281, EC 4.1.99.12). Catalysed by 3,4-dihydroxy 2-butanone 4-phosphate synthase / GTP cyclohydrolase II: ribBA.
(6) 5-Amino-6-(1-D-ribitylamino)uracil + L-3,4-Dihydroxybutan-2-one 4-phosphate => 6,7-Dimethyl-8-(D-ribityl)lumazine. 5-Amino-6-(1-D-ribitylamino)uracil + L-3,4-Dihydroxybutan-2-one 4-phosphate <=> 6,7-Dimethyl-8-(D-ribityl)lumazine + 2 H2O + Orthophosphate (R04457, EC 2.5.1.78). Catalysed by 6,7-dimethyl-8-ribityllumazine synthase: ribE (PVT68_15175).
(7) 6,7-Dimethyl-8-(D-ribityl)lumazine => Riboflavin. 2 6,7-Dimethyl-8-(D-ribityl)lumazine <=> Riboflavin + 5-Amino-6-(1-D-ribitylamino)uracil (R00066, EC 2.5.1.9). Catalysed by riboflavin synthase: PVT68_15165.
(8) Riboflavin => FMN. ATP + Riboflavin <=> ADP + FMN (R00549, EC 2.7.1.26). Catalysed by riboflavin kinase / FMN adenylyltransferase: ribF (PVT68_07875).
(9) FMN => FAD. ATP + FMN <=> Diphosphate + FAD (R00161, EC 2.7.7.2). Catalysed by riboflavin kinase / FMN adenylyltransferase: ribF.

[Thiamine biosynthesis, prokaryotes, AIR (+ DXP/glycine) => TMP/TPP (module M00895, partly present)]
(1) Sulfur-carrier protein => Adenylyl-[sulfur-carrier protein]. Sulfur-carrier protein + ATP <=> Adenylyl-[sulfur-carrier protein] + Diphosphate (R07459, EC 2.7.7.73). Catalysed by sulfur carrier protein ThiS adenylyltransferase: PVT68_05250.
(2) Adenylyl-[sulfur-carrier protein] => Thiocarboxy-[sulfur-carrier protein]. [Enzyme]-S-sulfanylcysteine + Adenylyl-[sulfur-carrier protein] + Reduced acceptor <=> AMP + Thiocarboxy-[sulfur-carrier protein] + [Enzyme]-cysteine + Acceptor (R07461, EC 2.8.1.4). Catalysed by tRNA uracil 4-sulfurtransferase: thiI (PVT68_12365).
(3) New starting compound: Glycine => Iminoglycine. Glycine + Oxygen <=> Iminoglycine + Hydrogen peroxide (R07463, EC 1.4.3.19). Catalysed by glycine oxidase: thiO (PVT68_05270).
(4) 1-Deoxy-D-xylulose 5-phosphate + Iminoglycine + Thiocarboxy-[sulfur-carrier protein] => 2-[(2R,5Z)-2-Carboxy-4-methylthiazol-5(2H)-ylidene]ethyl phosphate. 1-Deoxy-D-xylulose 5-phosphate + Iminoglycine + Thiocarboxy-[sulfur-carrier protein] <=> 2-[(2R,5Z)-2-Carboxy-4-methylthiazol-5(2H)-ylidene]ethyl phosphate + Sulfur-carrier protein + 2 H2O (R10247, EC 2.8.1.10). Catalysed by thiazole synthase: PVT68_05260.
(5) 2-[(2R,5Z)-2-Carboxy-4-methylthiazol-5(2H)-ylidene]ethyl phosphate => 2-(2-Carboxy-4-methylthiazol-5-yl)ethyl phosphate. Reaction R09977. No gene is listed for this step.
(6) New starting compound: Aminoimidazole ribotide => 4-Amino-2-methyl-5-(phosphooxymethyl)pyrimidine. Aminoimidazole ribotide + S-Adenosyl-L-methionine <=> 4-Amino-2-methyl-5-(phosphooxymethyl)pyrimidine + 5'-Deoxyadenosine + L-Methionine + Formate + CO (R03472, EC 4.1.99.17). Catalysed by phosphomethylpyrimidine synthase: thiC (PVT68_05275).
(7) 4-Amino-2-methyl-5-(phosphooxymethyl)pyrimidine => 4-Amino-5-hydroxymethyl-2-methylpyrimidine diphosphate. ATP + 4-Amino-2-methyl-5-(phosphooxymethyl)pyrimidine <=> ADP + 4-Amino-5-hydroxymethyl-2-methylpyrimidine diphosphate (R04509, EC 2.7.4.7). Catalysed by hydroxymethylpyrimidine/phosphomethylpyrimidine kinase: PVT68_09380; hydroxymethylpyrimidine kinase / phosphomethylpyrimidine kinase / thiamine-phosphate diphosphorylase: thiE (PVT68_05255).
(8) 4-Amino-5-hydroxymethyl-2-methylpyrimidine diphosphate + 2-(2-Carboxy-4-methylthiazol-5-yl)ethyl phosphate => Thiamin monophosphate. 4-Amino-5-hydroxymethyl-2-methylpyrimidine diphosphate + 2-(2-Carboxy-4-methylthiazol-5-yl)ethyl phosphate <=> Thiamin monophosphate + Diphosphate + CO2 (R10712, EC 2.5.1.3). Catalysed by hydroxymethylpyrimidine kinase / phosphomethylpyrimidine kinase / thiamine-phosphate diphosphorylase: thiE.
(9) Thiamin monophosphate => Thiamin diphosphate. ATP + Thiamin monophosphate <=> ADP + Thiamin diphosphate (R00617, EC 2.7.4.16). Catalysed by thiamine-monophosphate kinase: thiL (PVT68_15185).

[De novo pyrimidine biosynthesis, glutamine (+ PRPP) => UMP (module M00051, partly present)]
(1) L-Glutamine => Carbamoyl phosphate. 2 ATP + L-Glutamine + HCO3- + H2O <=> 2 ADP + Orthophosphate + L-Glutamate + Carbamoyl phosphate (R00575, EC 6.3.5.5). Catalysed by carbamoyl-phosphate synthase large subunit: carB (PVT68_15795); carbamoyl-phosphate synthase small subunit: carA (PVT68_15790).
(2) Carbamoyl phosphate => N-Carbamoyl-L-aspartate. Carbamoyl phosphate + L-Aspartate <=> Orthophosphate + N-Carbamoyl-L-aspartate (R01397, EC 2.1.3.2). Catalysed by aspartate carbamoyltransferase catalytic subunit: PVT68_16850.
(3) N-Carbamoyl-L-aspartate => (S)-Dihydroorotate. (S)-Dihydroorotate + H2O <=> N-Carbamoyl-L-aspartate (R01993, EC 3.5.2.3). Catalysed by dihydroorotase: pyrC (PVT68_17975).
(4) (S)-Dihydroorotate => Orotate. (S)-Dihydroorotate + Fumarate <=> Orotate + Succinate (R01867, EC 1.3.98.1). Catalysed by dihydroorotate dehydrogenase (fumarate): PVT68_09645. Alternatively: (S)-Dihydroorotate + Quinone <=> Orotate + Hydroquinone (R01868, EC 1.3.5.2). Catalysed by dihydroorotate dehydrogenase: PVT68_03005.
(5) Orotate + 5-Phospho-alpha-D-ribose 1-diphosphate => Orotidine 5'-phosphate. Orotidine 5'-phosphate + Diphosphate <=> Orotate + 5-Phospho-alpha-D-ribose 1-diphosphate (R01870, EC 2.4.2.10). Catalysed by orotate phosphoribosyltransferase: pyrE (PVT68_11920).
(6) Orotidine 5'-phosphate => UMP. Orotidine 5'-phosphate <=> UMP + CO2 (R00965, EC 4.1.1.23). Catalysed by orotidine-5'-phosphate decarboxylase: pyrF (PVT68_00405).

[Pimeloyl-ACP biosynthesis, BioC-BioH pathway, malonyl-ACP => pimeloyl-ACP (module M00572, partly present)]
(1) Malonyl-[acyl-carrier protein] => Malonyl-[acp] methyl ester. S-Adenosyl-L-methionine + Malonyl-[acyl-carrier protein] <=> S-Adenosyl-L-homocysteine + Malonyl-[acp] methyl ester (R09543, EC 2.1.1.197). Catalysed by malonyl-CoA O-methyltransferase: bioC (PVT68_12965).
(2) Malonyl-[acp] methyl ester => 3-Ketoglutaryl-[acp] methyl ester. Malonyl-[acp] methyl ester + Malonyl-[acyl-carrier protein] <=> 3-Ketoglutaryl-[acp] methyl ester + CO2 + Acyl-carrier protein (R10115, EC 2.3.1.179, 2.3.1.41). Catalysed by 3-oxoacyl-[acyl-carrier-protein] synthase I: fabB (PVT68_07955), PVT68_10870; 3-oxoacyl-[acyl-carrier-protein] synthase II: fabF (PVT68_01655), PVT68_10855.
(3) 3-Ketoglutaryl-[acp] methyl ester => 3-Hydroxyglutaryl-[acp] methyl ester. 3-Ketoglutaryl-[acp] methyl ester + NADPH + H+ <=> 3-Hydroxyglutaryl-[acp] methyl ester + NADP+ (R10116, EC 1.1.1.100). Catalysed by 3-oxoacyl-[acyl-carrier protein] reductase: fabG (PVT68_01645), PVT68_04900, fabG (PVT68_10860), PVT68_18100.
(4) 3-Hydroxyglutaryl-[acp] methyl ester => Enoylglutaryl-[acp] methyl ester. 3-Hydroxyglutaryl-[acp] methyl ester <=> Enoylglutaryl-[acp] methyl ester + H2O (R10117, EC 4.2.1.59). Catalysed by 3-hydroxyacyl-[acyl-carrier-protein] dehydratase: fabZ (PVT68_17755).
(5) Enoylglutaryl-[acp] methyl ester => Glutaryl-[acp] methyl ester. Reaction R10118. No gene is listed for this step.
(6) Glutaryl-[acp] methyl ester => 3-Ketopimeloyl-[acp] methyl ester. Glutaryl-[acp] methyl ester + Malonyl-[acyl-carrier protein] <=> 3-Ketopimeloyl-[acp] methyl ester + CO2 + Acyl-carrier protein (R10119, EC 2.3.1.179, 2.3.1.41). Catalysed by 3-oxoacyl-[acyl-carrier-protein] synthase I: fabB, PVT68_10870; 3-oxoacyl-[acyl-carrier-protein] synthase II: fabF, PVT68_10855.
(7) 3-Ketopimeloyl-[acp] methyl ester => 3-Hydroxypimeloyl-[acp] methyl ester. 3-Ketopimeloyl-[acp] methyl ester + NADPH + H+ <=> 3-Hydroxypimeloyl-[acp] methyl ester + NADP+ (R10120, EC 1.1.1.100). Catalysed by 3-oxoacyl-[acyl-carrier protein] reductase: fabG, PVT68_04900, PVT68_18100.
(8) 3-Hydroxypimeloyl-[acp] methyl ester => Enoylpimeloyl-[acp] methyl ester. 3-Hydroxypimeloyl-[acp] methyl ester <=> Enoylpimeloyl-[acp] methyl ester + H2O (R10121, EC 4.2.1.59). Catalysed by 3-hydroxyacyl-[acyl-carrier-protein] dehydratase: fabZ.
(9) Enoylpimeloyl-[acp] methyl ester => Pimeloyl-[acyl-carrier protein] methyl ester. Reaction R10122. No gene is listed for this step.
(10) Pimeloyl-[acyl-carrier protein] methyl ester => Pimeloyl-[acyl-carrier protein]. Reaction R09725. No gene is listed for this step.

[Pantothenate biosynthesis, valine/L-aspartate => pantothenate (module M00119, partly present)]
(1) L-Valine <=> 3-Methyl-2-oxobutanoic acid. L-Valine + 2-Oxoglutarate <=> 3-Methyl-2-oxobutanoic acid + L-Glutamate (R01214, EC 2.6.1.42). Catalysed by branched-chain amino acid aminotransferase: PVT68_07475, PVT68_14550.
(2) 3-Methyl-2-oxobutanoic acid => 2-Dehydropantoate. 5,10-Methylenetetrahydrofolate + 3-Methyl-2-oxobutanoic acid + H2O <=> Tetrahydrofolate + 2-Dehydropantoate (R01226, EC 2.1.2.11). Catalysed by 3-methyl-2-oxobutanoate hydroxymethyltransferase: panB (PVT68_06935).
(3) 2-Dehydropantoate => (R)-Pantoate. Reaction R02472. No gene is listed for this step.
(4) New starting compound: L-Aspartate => beta-Alanine. L-Aspartate <=> beta-Alanine + CO2 (R00489, EC 4.1.1.11). Catalysed by aspartate 1-decarboxylase: panD (PVT68_13010).
(5) (R)-Pantoate + beta-Alanine => Pantothenate. ATP + (R)-Pantoate + beta-Alanine <=> AMP + Diphosphate + Pantothenate (R02473, EC 6.3.2.1). Catalysed by pantoate--beta-alanine ligase: panC (PVT68_13005).

[C1-unit interconversion, prokaryotes (module M00140, partly present)]
(1) Tetrahydrofolate => 5,10-Methylenetetrahydrofolate. 5,10-Methylenetetrahydrofolate + Glycine + H2O <=> Tetrahydrofolate + L-Serine (R00945, EC 2.1.2.1). Catalysed by glycine hydroxymethyltransferase: PVT68_15150.
(2) 5,10-Methylenetetrahydrofolate <=> 5,10-Methenyltetrahydrofolate. 5,10-Methylenetetrahydrofolate + NADP+ <=> 5,10-Methenyltetrahydrofolate + NADPH (R01220, EC 1.5.1.5). Catalysed by methylenetetrahydrofolate dehydrogenase (NADP+) / methenyltetrahydrofolate cyclohydrolase: folD (PVT68_03185).
(3) 5,10-Methenyltetrahydrofolate <=> 10-Formyltetrahydrofolate. 5,10-Methenyltetrahydrofolate + H2O <=> 10-Formyltetrahydrofolate + H+ (R01655, EC 3.5.4.9). Catalysed by methylenetetrahydrofolate dehydrogenase (NADP+) / methenyltetrahydrofolate cyclohydrolase: folD.
(4) 10-Formyltetrahydrofolate => Tetrahydrofolate. Reaction R00943. No gene is listed for this step.

[Further reactions]
1,4-Dihydroxy-2-naphthoyl-CoA => 1,4-Dihydroxy-2-naphthoate. 1,4-Dihydroxy-2-naphthoyl-CoA + H2O <=> 1,4-Dihydroxy-2-naphthoate + CoA (R07262, EC 3.1.2.28). Catalysed by 1,4-dihydroxy-2-naphthoyl-CoA hydrolase: PVT68_08635.
Demethylmenaquinol => Menaquinol. Demethylmenaquinol + S-Adenosyl-L-methionine <=> Menaquinol + S-Adenosyl-L-homocysteine (R09736, EC 2.1.1.163). Catalysed by demethylmenaquinone methyltransferase / 2-methoxy-6-polyprenyl-1,4-benzoquinol methylase: ubiE.
Cob(II)yrinate a,c diamide => Adenosyl cobyrinate a,c diamide. 2 ATP + 2 Cob(II)yrinate a,c diamide + [Reduced NADPH---hemoprotein reductase] <=> 2 Triphosphate + 2 Adenosyl cobyrinate a,c diamide + [Oxidized NADPH---hemoprotein reductase] (R12184, EC 2.5.1.17). Catalysed by cob(I)alamin adenosyltransferase: cobO (PVT68_09185).
Coproporphyrin III => Fe-coproporphyrin III. Fe-coproporphyrin III + 2 H+ <=> Coproporphyrin III + Fe2+ (R11329, EC 4.99.1.9). Catalysed by protoporphyrin/coproporphyrin ferrochelatase: hemH.
L-Tryptophan => L-Formylkynurenine. L-Tryptophan + Oxygen <=> L-Formylkynurenine (R00678, EC 1.13.11.11). Catalysed by tryptophan 2,3-dioxygenase: PVT68_07575.
D-Glucose 1-phosphate => UDP-glucose. UTP + D-Glucose 1-phosphate <=> Diphosphate + UDP-glucose (R00289, EC 2.7.7.9). Catalysed by UTP--glucose-1-phosphate uridylyltransferase: galU (PVT68_07945), galU (PVT68_16780).
UDP-glucose => UDP-glucuronate. UDP-glucose + H2O + 2 NAD+ <=> UDP-glucuronate + 2 NADH + 2 H+ (R00286, EC 1.1.1.22). Catalysed by UDPglucose 6-dehydrogenase: PVT68_14560, PVT68_16685.
Thiamin monophosphate => Thiamine. Thiamin monophosphate + H2O <=> Thiamine + Orthophosphate (R02135, EC 3.1.3.1). Catalysed by alkaline phosphatase: PVT68_12130, PVT68_13170.
3-Aminopropanal => beta-Alanine. 3-Aminopropanal + NAD+ + H2O <=> beta-Alanine + NADH + H+ (R00904, EC 1.2.1.3). Catalysed by aldehyde dehydrogenase (NAD+): PVT68_05735, PVT68_11140.
8-Amino-7-(carboxyamino)nonanoate => Dethiobiotin. 8-Amino-7-(carboxyamino)nonanoate + ATP <=> Dethiobiotin + ADP + Orthophosphate (R12934, EC 6.3.3.3). Catalysed by dethiobiotin synthetase: bioD.
Chorismate => 4-Amino-4-deoxychorismate. Chorismate + L-Glutamine <=> 4-Amino-4-deoxychorismate + L-Glutamate (R01716, EC 2.6.1.85). Catalysed by para-aminobenzoate synthetase component I: pabB (PVT68_01775).
4-Amino-4-deoxychorismate => 4-Aminobenzoate. 4-Amino-4-deoxychorismate <=> 4-Aminobenzoate + Pyruvate (R05553, EC 4.1.3.38). Catalysed by 4-amino-4-deoxychorismate lyase: PVT68_01660.
Phylloquinone => Phylloquinol. Phylloquinone + NADH + H+ <=> Phylloquinol + NAD+ (R03816, EC 1.6.5.2). Catalysed by NAD(P)H dehydrogenase (quinone): wrbA (PVT68_05865).
Heme => Heme O. Heme + H2O + trans,trans-Farnesyl diphosphate <=> Heme O + Diphosphate (R07411, EC 2.5.1.141). Catalysed by heme o synthase: cyoE (PVT68_11045).
Heme O => Heme A. Heme O + H2O + 2 Acceptor <=> Heme A + 2 Reduced acceptor (R07412, EC 1.17.99.9). Catalysed by heme a synthase: PVT68_11050.
GTP => 7,8-Dihydroneopterin 3'-triphosphate. GTP + H2O <=> 7,8-Dihydroneopterin 3'-triphosphate + Formate (R00424, EC 3.5.4.16). Catalysed by GTP cyclohydrolase IA: folE.
4-Methyl-5-(2-phosphooxyethyl)thiazole + 4-Amino-5-hydroxymethyl-2-methylpyrimidine diphosphate => Thiamin monophosphate. 4-Amino-5-hydroxymethyl-2-methylpyrimidine diphosphate + 4-Methyl-5-(2-phosphooxyethyl)thiazole <=> Diphosphate + Thiamin monophosphate (R03223, EC 2.5.1.3). Catalysed by hydroxymethylpyrimidine kinase / phosphomethylpyrimidine kinase / thiamine-phosphate diphosphorylase: thiE.
Menaquinone => Menaquinol. Menaquinone + H+ + NADH <=> Menaquinol + NAD+ (R02964, EC 1.6.5.2). Catalysed by NAD(P)H dehydrogenase (quinone): wrbA.
NAD+ => NADP+. ATP + NAD+ <=> ADP + NADP+ (R00104, EC 2.7.1.23). Catalysed by NAD+ kinase: PVT68_03105.
Dihydrofolate <=> Folate. Dihydrofolate + NAD+ <=> Folate + NADH + H+ (R02235, EC 1.5.1.3). Catalysed by dihydrofolate reductase: PVT68_14420.
Folate => Tetrahydrofolate. Tetrahydrofolate + 2 NAD+ <=> Folate + 2 NADH + 2 H+ (R00937, EC 1.5.1.3). Catalysed by dihydrofolate reductase: PVT68_14420.
Tetrahydrofolate <=> THF-L-glutamate. ATP + Tetrahydrofolate + L-Glutamate <=> ADP + Orthophosphate + THF-L-glutamate (R00942, EC 6.3.2.17). Catalysed by dihydrofolate synthase / folylpolyglutamate synthase: folC.
Folate => Tetrahydrofolate. Tetrahydrofolate + 2 NADP+ <=> Folate + 2 NADPH + 2 H+ (R00940, EC 1.5.1.3). Catalysed by dihydrofolate reductase: PVT68_14420.
Dihydrofolate <=> Folate. Dihydrofolate + NADP+ <=> Folate + NADPH + H+ (R02236, EC 1.5.1.3). Catalysed by dihydrofolate reductase: PVT68_14420.
UDP-glucuronate <=> UDP-D-galacturonate (R01385, EC 5.1.3.6). Catalysed by UDP-glucuronate 4-epimerase: PVT68_14625.
4-Amino-5-hydroxymethyl-2-methylpyrimidine => 4-Amino-2-methyl-5-(phosphooxymethyl)pyrimidine. ATP + 4-Amino-5-hydroxymethyl-2-methylpyrimidine <=> ADP + 4-Amino-2-methyl-5-(phosphooxymethyl)pyrimidine (R03471, EC 2.7.1.49). Catalysed by hydroxymethylpyrimidine/phosphomethylpyrimidine kinase: PVT68_09380; hydroxymethylpyrimidine kinase / phosphomethylpyrimidine kinase / thiamine-phosphate diphosphorylase: thiE.
Enzyme N6-(dihydrolipoyl)lysine <=> Enzyme N6-(lipoyl)lysine. Enzyme N6-(dihydrolipoyl)lysine + NAD+ <=> Enzyme N6-(lipoyl)lysine + NADH + H+ (R07618, EC 1.8.1.4). Catalysed by dihydrolipoyl dehydrogenase: lpdA (PVT68_17385).
L-Methionine => S-Adenosyl-L-methionine. Orthophosphate + Diphosphate + S-Adenosyl-L-methionine <=> ATP + L-Methionine + H2O (R00177, EC 2.5.1.6). Catalysed by S-adenosylmethionine synthetase: metK (PVT68_13260).
Cob(I)alamin => Cobamide coenzyme. ATP + Cob(I)alamin <=> Triphosphate + Cobamide coenzyme (R01492, EC 2.5.1.17). Catalysed by cob(I)alamin adenosyltransferase: cobO.
Biopterin => Tetrahydrobiopterin. Tetrahydrobiopterin + 2 NADP+ <=> Biopterin + 2 NADPH + 2 H+ (R01812, EC 1.5.1.33). Catalysed by pteridine reductase: PVT68_13740.
3-(4-Hydroxyphenyl)pyruvate => Homogentisate. 3-(4-Hydroxyphenyl)pyruvate + Oxygen <=> Homogentisate + CO2 (R02521, EC 1.13.11.27). Catalysed by 4-hydroxyphenylpyruvate dioxygenase: hppD (PVT68_10675).
L-Cysteine => [Enzyme]-S-sulfanylcysteine. [Enzyme]-cysteine + L-Cysteine <=> [Enzyme]-S-sulfanylcysteine + L-Alanine (R07460, EC 2.8.1.7). Catalysed by cysteine desulfurase: PVT68_06390.
Biopterin => 7,8-Dihydrobiopterin. 7,8-Dihydrobiopterin + NADP+ <=> Biopterin + NADPH + H+ (R12644, EC 1.5.1.33). Catalysed by pteridine reductase: PVT68_13740.
7,8-Dihydrobiopterin => Tetrahydrobiopterin. Tetrahydrobiopterin + NADP+ <=> 7,8-Dihydrobiopterin + NADPH + H+ (R11765, EC 1.5.1.3, 1.5.1.33). Catalysed by dihydrofolate reductase: PVT68_14420; pteridine reductase: PVT68_13740.
THF-polyglutamate <=> THF-polyglutamate. ATP + THF-polyglutamate(n) + L-Glutamate <=> ADP + Orthophosphate + THF-polyglutamate(n+1) (R04241, EC 6.3.2.17). Catalysed by dihydrofolate synthase / folylpolyglutamate synthase: folC.

[Modules complete in this genome]
Tetrahydrofolate biosynthesis, GTP => THF (M00126)
Adenine ribonucleotide biosynthesis, IMP => ADP,ATP (M00049)
Pyrimidine ribonucleotide biosynthesis, UMP => UDP/UTP,CDP/CTP (M00052)
NAD biosynthesis, aspartate => quinolinate => NAD (M00115)
Ubiquinone biosynthesis, prokaryotes, chorismate (+ polyprenyl-PP) => ubiquinol (M00117)
Glutathione biosynthesis, glutamate => glutathione (M00118)
Coenzyme A biosynthesis, pantothenate => CoA (M00120)
Heme biosynthesis, plants and bacteria, glutamate => heme (M00121)
Biotin biosynthesis, pimeloyl-ACP/CoA => biotin (M00123)
Pyridoxal phosphate biosynthesis, erythrose-4P => pyridoxal-P (M00124)
Siroheme biosynthesis, glutamyl-tRNA => siroheme (M00846)
Lipoic acid biosynthesis, plants and bacteria, octanoyl-ACP => dihydrolipoyl-E2/H (M00881)
Molybdenum cofactor biosynthesis, GTP => molybdenum cofactor (M00880)
